Transport, extracellular in Staphylococcus aureus M0240 (part 2 of 2)
Subsystem of AGORA2 Staphylococcus aureus M0240, a genome-scale metabolic model of Staphylococcus aureus M0240, version 2.01. It holds 189 reactions and 145 genes.

reaction | equation | compartment | EC | gene rule | PMID
Glycyl-L-proline transport via ABC system | ATP [cytosol] + Glycylproline [extracellular space] + H2O [cytosol] => ADP [cytosol] + Glycylproline [cytosol] + H+ [cytosol] + phosphate [cytosol] | several | - | (B956_RS12225 or B956_RS12205) or (B956_RS12235 or B956_RS12195) or (B956_RS12220 or B956_RS12200) or B956_RS06135 or (B956_RS08505 or B956_RS12215 or B956_RS12210) | -
Glycyl-L-tyrosine transport via ABC system | ATP [cytosol] + Glycyl-L-tyrosine [extracellular space] + H2O [cytosol] => ADP [cytosol] + Glycyl-L-tyrosine [cytosol] + H+ [cytosol] + phosphate [cytosol] | several | - | (B956_RS12225 or B956_RS12205) or (B956_RS12195 or B956_RS12235) or (B956_RS12200 or B956_RS12220) or B956_RS06135 or (B956_RS12215 or B956_RS08505 or B956_RS12210) | -
Glycine Reversible Transport via Proton Symport | Glycine [extracellular space] + H+ [extracellular space] <=> Glycine [cytosol] + H+ [cytosol] | several | - | 1224923.3.1600_7.peg or 1224923.3.2313_7.peg | -
H2O Transport via Diffusion | H2O [extracellular space] <=> H2O [cytosol] | several | - | - | -
h2s transport (diffusion) | Hydrogen sulfide [extracellular space] <=> Hydrogen sulfide [cytosol] | several | - | - | -
Heme transport via ABC system | ATP [cytosol] + H2O [cytosol] + Protoheme [extracellular space] => ADP [cytosol] + H+ [cytosol] + Protoheme [cytosol] + phosphate [cytosol] | several | 3.6.3.41 | B956_RS04730 and B956_RS04735 and (B956_RS04740 or B956_RS12445 or B956_RS07815 or B956_RS07905) | -
Mercury (Hg+2) ABC transporter | ATP [cytosol] + H2O [cytosol] + Hg2+ [cytosol] => ADP [cytosol] + H+ [cytosol] + Hg2+ [extracellular space] + phosphate [cytosol] | several | - | B956_RS06580 | -
Transport of L-Histidine by Y+ Transporter | L-histidine [cytosol] <=> L-histidine [extracellular space] | several | - | 1224923.3.2192_16.peg | -
L-isoleucine reversible transport via proton symport | H+ [extracellular space] + L-isoleucine [extracellular space] <=> H+ [cytosol] + L-isoleucine [cytosol] | several | - | B956_RS08835 or B956_RS08255 or B956_RS14360 | -
Transport of L-Isoleucine  via Sodium Symport | L-isoleucine [extracellular space] + Sodium [extracellular space] => L-isoleucine [cytosol] + Sodium [cytosol] | several | - | 1224923.3.84_27.peg | -
Inosine Transport in via Proton Symport, Reversible | H+ [extracellular space] + Inosine [extracellular space] <=> H+ [cytosol] + Inosine [cytosol] | several | - | B956_RS09855 | -
Lactose transport via PEP:Pyr PTS | Lactose [extracellular space] + Phosphoenolpyruvate [cytosol] => Lactose 6-phosphate [cytosol] + Pyruvate [cytosol] | several | 2.8.3.1 | B956_RS04805 or B956_RS04810 or B956_RS04805 | -
L-leucine reversible transport via proton symport | H+ [extracellular space] + L-leucine [extracellular space] <=> H+ [cytosol] + L-leucine [cytosol] | several | - | B956_RS14360 or B956_RS08835 or B956_RS08255 | -
Transport of L-Leucine via Sodium Symport | L-leucine [extracellular space] + Sodium [extracellular space] => L-leucine [cytosol] + Sodium [cytosol] | several | - | 1224923.3.84_27.peg | -
L-lysine transport out via proton antiport (cytoplasm to extracellular) | H+ [extracellular space] + L-lysine [cytosol] => H+ [cytosol] + L-lysine [extracellular space] | several | - | B956_RS11345 | -
L-Lactate Reversible Transport via Proton Symport | H+ [extracellular space] + L-lactate [extracellular space] <=> H+ [cytosol] + L-lactate [cytosol] | several | - | B956_RS07790 or B956_RS05650 | -
na1[c]/malate symporter | L-malate [extracellular space] + Sodium [extracellular space] <=> L-malate [cytosol] + Sodium [cytosol] | several | - | B956_RS07250 | -
L-malate reversible transport via proton symport | H+ [extracellular space] + L-malate [extracellular space] <=> H+ [cytosol] + L-malate [cytosol] | several | - | B956_RS07250 | -
maltohexaose transport via ABC system | ATP [cytosol] + H2O [cytosol] + Maltohexaose [extracellular space] => ADP [cytosol] + H+ [cytosol] + Maltohexaose [cytosol] + phosphate [cytosol] | several | - | B956_RS08400 or B956_RS08405 or B956_RS08390 or B956_RS08395 | -
Maltotriose transport via ABC system | ATP [cytosol] + H2O [cytosol] + maltotriose [extracellular space] => ADP [cytosol] + H+ [cytosol] + maltotriose [cytosol] + phosphate [cytosol] | several | 3.6.3 | B956_RS08395 and B956_RS08400 and B956_RS08390 and B956_RS08405 | -
maltose transport via ABC system | ATP [cytosol] + H2O [cytosol] + Maltose [extracellular space] => ADP [cytosol] + H+ [cytosol] + Maltose [cytosol] + phosphate [cytosol] | several | 3.6.3.19 | B956_RS08390 or B956_RS08390 or (B956_RS08395 and B956_RS08400 and B956_RS08405) | -
maltose transport via PEP:Pyr PTS | Maltose [extracellular space] + Phosphoenolpyruvate [cytosol] => Maltose 6-phosphate [cytosol] + Pyruvate [cytosol] | several | - | B956_RS12675 and B956_RS08530 and unknown gene and B956_RS08530 | -
Mannose-6-phosphate transport via phosphate antiport | D-Mannose 6-phosphate [extracellular space] + 2 phosphate [cytosol] => D-Mannose 6-phosphate [cytosol] + 2 phosphate [extracellular space] | several | - | B956_RS08430 | -
mannose transport via ABC transporter | ATP [cytosol] + H2O [cytosol] + D-Mannose [extracellular space] => ADP [cytosol] + H+ [cytosol] + D-Mannose [cytosol] + phosphate [cytosol] | several | - | - | -
D-mannose transport via PEP:Pyr PTS | D-Mannose [extracellular space] + Phosphoenolpyruvate [cytosol] => D-Mannose 6-phosphate [cytosol] + Pyruvate [cytosol] | several | - | B956_RS06990 and unknown gene and B956_RS06990 and B956_RS06990 and B956_RS12675 | -
L-methionyl-L-alanine transport via ABC system | ATP [cytosol] + H2O [cytosol] + L-methionyl-L-alanine [extracellular space] => ADP [cytosol] + H+ [cytosol] + L-methionyl-L-alanine [cytosol] + phosphate [cytosol] | several | - | (B956_RS12205 or B956_RS12225) or (B956_RS12195 or B956_RS12235) or (B956_RS12200 or B956_RS12220) or B956_RS06135 or (B956_RS12210 or B956_RS12215 or B956_RS08505) | -
D-methionine transport via ABC system | ATP [cytosol] + H2O [cytosol] + D-Methionine [extracellular space] => ADP [cytosol] + H+ [cytosol] + D-Methionine [cytosol] + phosphate [cytosol] | several | - | unknown gene and (B956_RS09475 or B956_RS11415) and (B956_RS11410 or B956_RS09470) | -
L-methionine S-oxide transport via ABC system | ATP [cytosol] + H2O [cytosol] + L-Methionine Sulfoxide [extracellular space] => ADP [cytosol] + H+ [cytosol] + L-Methionine Sulfoxide [cytosol] + phosphate [cytosol] | several | - | unknown gene and (B956_RS09475 or B956_RS11415) and (B956_RS09470 or B956_RS11410) | -
L-methionine R-oxide transport via ABC system | ATP [cytosol] + H2O [cytosol] + L-methionine-R-sulfoxide [extracellular space] => ADP [cytosol] + H+ [cytosol] + L-methionine-R-sulfoxide [cytosol] + phosphate [cytosol] | several | - | (B956_RS11415 or B956_RS09475) and unknown gene and (B956_RS09470 or B956_RS11410) | -
L-methionine transport via ABC system | ATP [cytosol] + H2O [cytosol] + L-methionine [extracellular space] => ADP [cytosol] + H+ [cytosol] + L-methionine [cytosol] + phosphate [cytosol] | several | - | 1224923.3.2556_28.peg or 1224923.3.2558_26.peg or 1224923.3.332_23.peg or 1224923.3.709_23.peg | -
L-methionine reversible transport via proton symport | H+ [extracellular space] + L-methionine [extracellular space] <=> H+ [cytosol] + L-methionine [cytosol] | several | - | 1224923.3.2202.peg | -
Menaquinone Secretion/ Uptake (Menaquinone 8) | Menaquinone 8 [cytosol] <=> Menaquinone 8 [extracellular space] | several | - | - | -
mannitol transport via PEP:Pyr PTS | D-Mannitol [extracellular space] + Phosphoenolpyruvate [cytosol] => D-Mannitol 1-phosphate [cytosol] + Pyruvate [cytosol] | several | - | B956_RS12675 and B956_RS04615 and B956_RS04605 and unknown gene and B956_RS04605 | -
manganese transport via ABC system | ATP [cytosol] + H2O [cytosol] + Mn2+ [extracellular space] => ADP [cytosol] + H+ [cytosol] + Mn2+ [cytosol] + phosphate [cytosol] | several | 3.6.3.35 | B956_RS10390 and unknown gene and B956_RS10395 and B956_RS10400 | -
manganese transport in via proton symport | H+ [extracellular space] + Mn2+ [extracellular space] => H+ [cytosol] + Mn2+ [cytosol] | several | - | B956_RS12780 | -
Menaquinone 7 secretion | Menaquinone 7 [cytosol] => Menaquinone 7 [extracellular space] | several | - | - | -
Nicotinic acid transport by proton symport reversible | H+ [cytosol] + Nicotinate [cytosol] <=> H+ [extracellular space] + Nicotinate [extracellular space] | several | - | - | -
sodium transport out via proton antiport | H+ [extracellular space] + Sodium [cytosol] => H+ [cytosol] + Sodium [extracellular space] | several | - | (B956_RS06005 or B956_RS12305 or B956_RS10380) or ((B956_RS10380 or B956_RS12305 or B956_RS06005) and B956_RS05320) | -
Nicotinamide transport by proton symport reversible | H+ [cytosol] + Nicotinamide [cytosol] <=> H+ [extracellular space] + Nicotinamide [extracellular space] | several | - | - | -
Transport of Ammonium ion | Ammonium [extracellular space] <=> Ammonium [cytosol] | several | 3.2.1.18 | - | -
nickel transport via ABC system | ATP [cytosol] + H2O [cytosol] + nickel [extracellular space] => ADP [cytosol] + H+ [cytosol] + nickel [cytosol] + phosphate [cytosol] | several | 3.6.3.24 | B956_RS07265 | -
nitrate transport in via proton symport | H+ [extracellular space] + Nitrate [extracellular space] => H+ [cytosol] + Nitrate [cytosol] | several | - | B956_RS05750 | -
nitrate transport in via nitrite antiport | Nitrite [cytosol] + Nitrate [extracellular space] => Nitrite [extracellular space] + Nitrate [cytosol] | several | - | 1224923.3.2264_9.peg | -
O2 transport in via diffusion | O2 [extracellular space] => O2 [cytosol] | several | - | - | -
Lead (Pb+2) ABC transporter | ATP [cytosol] + H2O [cytosol] + Lead [cytosol] => ADP [cytosol] + H+ [cytosol] + Lead [extracellular space] + phosphate [cytosol] | several | - | B956_RS06580 | -
pimelate transport via diffusion, reversible | Pimelate [extracellular space] <=> Pimelate [cytosol] | several | - | - | -
phosphate transport via ABC system | ATP [cytosol] + H2O [cytosol] + phosphate [extracellular space] => ADP [cytosol] + H+ [cytosol] + 2 phosphate [cytosol] | several | 3.6.3.27 | B956_RS14270 and B956_RS14265 and B956_RS14260 and B956_RS14255 | -
PIt6b irreversible | H+ [extracellular space] + phosphate [extracellular space] => H+ [cytosol] + phosphate [cytosol] | several | - | B956_RS10550 | -
PIt7ir | 3 Sodium [extracellular space] + phosphate [extracellular space] => 3 Sodium [cytosol] + phosphate [cytosol] | several | - | B956_RS07765 | -
Pantothenate sodium symporter | Sodium [extracellular space] + (R)-Pantothenate [extracellular space] => Sodium [cytosol] + (R)-Pantothenate [cytosol] | several | - | 1224923.3.1801_1.peg | -
Diphosphate export via proton symport | H+ [cytosol] + Diphosphate [cytosol] => H+ [extracellular space] + Diphosphate [extracellular space] | several | - | B956_RS10550 | -
Transport of Proline via Pat4 | L-proline [extracellular space] <=> L-proline [cytosol] | several | - | B956_RS10110 | -
L proline transport in via proton symport | H+ [extracellular space] + L-proline [extracellular space] => H+ [cytosol] + L-proline [cytosol] | several | - | B956_RS10110 | -
Na+/Proline-L Symporter | Sodium [extracellular space] + L-proline [extracellular space] => Sodium [cytosol] + L-proline [cytosol] | several | - | B956_RS16970 | -
Putrescine-ABC transport | ATP [cytosol] + H2O [cytosol] + Putrescine [extracellular space] => ADP [cytosol] + H+ [cytosol] + phosphate [cytosol] + Putrescine [cytosol] | several | 3.6.3.31 | B956_RS12760 and unknown gene and B956_RS12750 and B956_RS12755 and unknown genes and B956_RS12765 | -
riboflavin transport in via proton symport reversible | H+ [extracellular space] + Riboflavin [extracellular space] <=> H+ [cytosol] + Riboflavin [cytosol] | several | - | B956_RS14730 | -
salicin transport via PEP:Pyr PTS | Phosphoenolpyruvate [cytosol] + Salicin [extracellular space] => Pyruvate [cytosol] + Salicin 6-phosphate [cytosol] | several | - | unknown gene and B956_RS12675 and unknown genes | -
D sorbitol transport via PEPPyr PTS | Phosphoenolpyruvate [cytosol] + D-glucitol [extracellular space] => Pyruvate [cytosol] + D-Sorbitol 6-phosphate [cytosol] | several | - | unknown gene and B956_RS12675 and unknown genes | -
L-serine reversible transport via proton symport | H+ [extracellular space] + L-serine [extracellular space] <=> H+ [cytosol] + L-serine [cytosol] | several | - | B956_RS06000 or B956_RS15785 | -
Siroheme transport via ABC system | ATP [cytosol] + H2O [cytosol] + Siroheme [extracellular space] => ADP [cytosol] + H+ [cytosol] + phosphate [cytosol] + Siroheme [cytosol] | several | - | - | -
sulfate transport in via proton symport | H+ [extracellular space] + sulfate [extracellular space] <=> H+ [cytosol] + sulfate [cytosol] | several | - | - | -
spermidine transport via ABC system | ATP [cytosol] + H2O [cytosol] + Spermidine [extracellular space] => ADP [cytosol] + H+ [cytosol] + phosphate [cytosol] + Spermidine [cytosol] | several | 3.6.3.31 | B956_RS12755 and B956_RS12750 and B956_RS12760 and unknown gene and B956_RS12765 and unknown genes | -
succinate transport via proton symport | H+ [extracellular space] + Succinate [extracellular space] <=> H+ [cytosol] + Succinate [cytosol] | several | - | - | -
sucrose transport via PEP:Pyr PTS | Phosphoenolpyruvate [cytosol] + Sucrose [extracellular space] => Pyruvate [cytosol] + Sucrose 6-phosphate [cytosol] | several | 2.7.1.69 | B956_RS12675 and B956_RS05705 and unknown gene and B956_RS05705 | -
Thymidine Transport in via Proton Symport Reversible | H+ [extracellular space] + Thymidine [extracellular space] <=> H+ [cytosol] + Thymidine [cytosol] | several | - | B956_RS09855 | -
Thymidine Transport in via Sodium Symport | Sodium [extracellular space] + Thymidine [extracellular space] => Sodium [cytosol] + Thymidine [cytosol] | several | - | B956_RS08870 | -
thiamine transport via ABC system | ATP [cytosol] + H2O [cytosol] + Thiamin [extracellular space] => ADP [cytosol] + H+ [cytosol] + phosphate [cytosol] + Thiamin [cytosol] | several | - | - | -
Thiamine Transprot (Passive - Red Blood Cell) | Thiamin [extracellular space] <=> Thiamin [cytosol] | several | - | - | -
Trimethylamine N-oxide transport via proton symport, reversible | H+ [extracellular space] + Trimethylamine N-oxide [extracellular space] <=> H+ [cytosol] + Trimethylamine N-oxide [cytosol] | several | - | - | -
Trimethylamine transport via proton symport, reversible | H+ [extracellular space] + trimethylamine [extracellular space] <=> H+ [cytosol] + trimethylamine [cytosol] | several | - | - | -
trehalose transport via PEP:Pyr PTS | Phosphoenolpyruvate [cytosol] + Trehalose [extracellular space] => Pyruvate [cytosol] + alpha,alpha-Trehalose 6-phosphate [cytosol] | several | 2.7.1.69 | B956_RS12675 and B956_RS09530 and unknown gene and B956_RS09530 | -
uracil transport in via proton symport | H+ [extracellular space] + uracil [extracellular space] => H+ [cytosol] + uracil [cytosol] | several | - | B956_RS13330 | -
Urea Transport via Facilitate Diffusion | Urea [extracellular space] <=> Urea [cytosol] | several | - | B956_RS05255 | -
Uridine Transport in via Proton Symport Reversible | H+ [extracellular space] + Uridine [extracellular space] <=> H+ [cytosol] + Uridine [cytosol] | several | - | B956_RS09855 | -
Uridine Transport in via Sodium Symport | Sodium [extracellular space] + Uridine [extracellular space] => Sodium [cytosol] + Uridine [cytosol] | several | - | B956_RS08870 | -
L-valine reversible transport via proton symport | H+ [extracellular space] + L-valine [extracellular space] <=> H+ [cytosol] + L-valine [cytosol] | several | - | B956_RS08255 or B956_RS08835 or B956_RS14360 | -
L-Valine Transport in via Sodium Symport | Sodium [extracellular space] + L-valine [extracellular space] => Sodium [cytosol] + L-valine [cytosol] | several | - | 1224923.3.84_27.peg | -
xanthine transport in via proton symport | H+ [extracellular space] + Xanthine [extracellular space] => H+ [cytosol] + Xanthine [cytosol] | several | - | 1224923.3.284.peg | -
zinc transport via ABC system | ATP [cytosol] + H2O [cytosol] + Zinc [extracellular space] => ADP [cytosol] + H+ [cytosol] + phosphate [cytosol] + Zinc [cytosol] | several | 3.6.3.5 | B956_RS15075 and unknown gene and B956_RS15080 | -
Major Facilitator (Mfs) Tcdb:2.A.18.6.3 | L-glutamate [extracellular space] + Sodium [extracellular space] => L-glutamate [cytosol] + Sodium [cytosol] | several | - | B956_RS05540 | -
Free Diffusion | formaldehyde [extracellular space] <=> formaldehyde [cytosol] | several | - | - | -
Major Facilitator(MFS) TCDB:2.A.1.14.6 | Chloride [extracellular space] <=> Chloride [cytosol] | several | - | - | -
7-Aminoclonazepam transport, reversible, hypothetical reaction | 7-Aminoclonazepam [extracellular space] <=> 7-Aminoclonazepam [cytosol] | several | - | - | -
7-Amino Nitrozepam transport, reversible, hypothetical reaction | 7-Amino Nitrozepam [extracellular space] <=> 7-Amino Nitrozepam [cytosol] | several | - | - | -
Chloramphenicol transport, reversible, hypothetical reaction | Chloramphenicol [extracellular space] <=> Chloramphenicol [cytosol] | several | - | - | -
Clonazepam transport, reversible, hypothetical reaction | Clonazepam [extracellular space] <=> Clonazepam [cytosol] | several | - | - | -
Nitrosochloramphenicol transport, reversible, hypothetical reaction | Nitrosochloramphenicol [extracellular space] <=> Nitrosochloramphenicol [cytosol] | several | - | - | -
Nitrazepam transport, reversible, hypothetical reaction | Nitrazepam, Benzalin, Neozepam [extracellular space] <=> Nitrazepam, Benzalin, Neozepam [cytosol] | several | - | - | -
Adenosylcobalamin transport via ABC system | Adenosylcobalamin [extracellular space] + ATP [cytosol] + H2O [cytosol] => Adenosylcobalamin [cytosol] + ADP [cytosol] + H+ [cytosol] + phosphate [cytosol] | several | - | 1224923.3.2052_55.peg or 1224923.3.482_55.peg | -
Release of B12 by SIMPle Diffusion | Adenosylcobalamin [cytosol] => Adenosylcobalamin [extracellular space] | several | - | - | -
Cob(1)alamin transport via ABC system | ATP [cytosol] + Cob(I)alamin [extracellular space] + H2O [cytosol] => ADP [cytosol] + Cob(I)alamin [cytosol] + H+ [cytosol] + phosphate [cytosol] | several | 3.6.3.33 | - | -
Cobalamin secretion | Cob(I)alamin [cytosol] => Cob(I)alamin [extracellular space] | several | - | - | -
Copper transport via ABC system | ATP [cytosol] + Cu2+ [extracellular space] + H2O [cytosol] => ADP [cytosol] + Cu2+ [cytosol] + H+ [cytosol] + phosphate [cytosol] | several | 3.6.3.4 | B956_RS06580 | -
Copper export via ATPase | ATP [cytosol] + Cu2+ [cytosol] + H2O [cytosol] => ADP [cytosol] + Cu2+ [extracellular space] + H+ [cytosol] + phosphate [cytosol] | several | 3.6.3, 3.6.3.4 | B956_RS06580 | -
H+/K+ Gastric/Non-Gastric P-ATPase And ABC ATPase | ATP [cytosol] + H2O [cytosol] + potassium [extracellular space] => ADP [cytosol] + H+ [extracellular space] + potassium [cytosol] + phosphate [cytosol] | several | 3.6.3.10, 3.6.3.12 | (B956_RS07650 or B956_RS04240) or (B956_RS07645 or B956_RS04245) or B956_RS04235 | -
potassium transport via uniport reversible (facilitated diffusion) | potassium [extracellular space] <=> potassium [cytosol] | several | - | - | -
potassium proton antiporter irreversible | H+ [extracellular space] + potassium [cytosol] => H+ [cytosol] + potassium [extracellular space] | several | - | B956_RS12695 | -
ammonium transport out via K+ antiport | potassium [cytosol] + Ammonium [extracellular space] => potassium [extracellular space] + Ammonium [cytosol] | several | - | B956_RS17540 | -
magnesium transport via ABC system | ATP [cytosol] + H2O [cytosol] + magnesium [extracellular space] => ADP [cytosol] + H+ [cytosol] + magnesium [cytosol] + phosphate [cytosol] | several | 3.6.3.2 | - | -
magnesium transport in/out via permease (no H+) | magnesium [cytosol] <=> magnesium [extracellular space] | several | - | B956_RS05700 or B956_RS05550 | -
D-ribose transport out via ABC system | ATP [cytosol] + H2O [cytosol] + D-ribose [cytosol] => ADP [cytosol] + H+ [cytosol] + phosphate [cytosol] + D-ribose [extracellular space] | several | - | B956_RS08665 and unknown genes | -
D-ribose transport via ABC system | ATP [cytosol] + H2O [cytosol] + D-ribose [extracellular space] => ADP [cytosol] + H+ [cytosol] + phosphate [cytosol] + D-ribose [cytosol] | several | 3.6.3.17 | (B956_RS08665 and unknown genes or B956_RS08670 | -